Alanine and Aspartate Metabolism in Atopobium rimae ATCC 49626
Subsystem of EMBL GEMs Atopobium rimae ATCC 49626, a genome-scale metabolic model of Atopobium rimae ATCC 49626. It holds 6 reactions and 6 genes.
The model file names no subsystems; reactions are grouped by the subsystem or pathway that their identifiers have in BiGG, VMH, KEGG or MetaCyc, so a group may be only a fragment of its pathway.

- L-Alanine ⇌ D-Alanine in the cytosol. Alanine racemase (EC 5.1.1.1), encoded by alr [WP_003148910_1].
- 2-Oxoglutarate + L-Alanine ⇌ L-Glutamate + Pyruvate in the cytosol. L-alanine transaminase (EC 2.6.1.2), encoded by ATORI0001_RS01630 [WP_003148684_1].
- 2-Oxoglutarate + L-Aspartate ⇌ L-Glutamate + Oxaloacetate in the cytosol. Aspartate transaminase (EC 2.6.1.1), encoded by ATORI0001_RS03755 [WP_003148898_1].
- L-Alanine + Oxaloacetate ⇌ L-Aspartate + Pyruvate in the cytosol. E L-alanine-alpha-keto acid aminotransferase (EC 2.6.1.12), no gene assigned.
- L-Aspartate + ATP + Ammonium → AMP + L-Asparagine + H+ + Diphosphate in the cytosol. Asparagine synthetase (EC 6.3.1.1), encoded by asnA [WP_003149854_1].
- L-Asparagine + H2O → L-Aspartate + Ammonium in the cytosol. L-asparaginase (EC 3.5.1.38), encoded by ATORI0001_RS01940 [WP_003148228_1] or ATORI0001_RS04775 [WP_003149177_1].

Genes: alr, ATORI0001_RS01630, ATORI0001_RS01940, ATORI0001_RS04775, asnA, ATORI0001_RS03755